A KEGG organism pathway
Organism: Pseudomonas sp. LPH1 (Prokaryotes > Bacteria > other Gammaproteobacteria > Pseudomonas)
The steps and any description are KEGG's general ones. This genome's genes are matched to them by orthology.
Only part of this genome's gene assignments is listed here.

## Reaction sequence 1 (genes listed for only part of it)
(1) beta-D-Glucose 6-phosphate => D-Glucono-1,5-lactone 6-phosphate. beta-D-Glucose 6-phosphate + NADP+ <=> D-Glucono-1,5-lactone 6-phosphate + NADPH + H+ (R02736, EC 1.1.1.363, 1.1.1.49). Catalysed by glucose-6-phosphate 1-dehydrogenase: BHQ29_06470, BHQ29_23140.
(2) D-Glucono-1,5-lactone 6-phosphate => 6-Phospho-D-gluconate. Reaction R02035.
(3) 6-Phospho-D-gluconate => 2-Dehydro-3-deoxy-6-phospho-D-gluconate. 6-Phospho-D-gluconate <=> 2-Dehydro-3-deoxy-6-phospho-D-gluconate + H2O (R02036, EC 4.2.1.12). Catalysed by phosphogluconate dehydratase: BHQ29_15840.
(4) 2-Dehydro-3-deoxy-6-phospho-D-gluconate <=> D-Glyceraldehyde 3-phosphate + Pyruvate. Reaction R05605.

## Further reactions
- beta-D-Glucose 6-phosphate => D-Glucono-1,5-lactone 6-phosphate. beta-D-Glucose 6-phosphate + NAD+ <=> D-Glucono-1,5-lactone 6-phosphate + NADH + H+ (R10907, EC 1.1.1.363). Catalysed by glucose-6-phosphate 1-dehydrogenase: BHQ29_06470, BHQ29_23140.

This pathway is Pentose phosphate pathway - Pseudomonas sp. LPH1.
KEGG pathway pslp00030
Class: Metabolism > Carbohydrate metabolism

## Modules complete in this genome
- Entner-Doudoroff pathway, glucose-6P => glyceraldehyde-3P + pyruvate (M00008)
